Histidine metabolism in an organism or community that the file does not name
Subsystem of SRR9275336.asm1 (Gibbons-Lab/2021_microbiome_course_data), a genome-scale metabolic model of an organism or community that the file does not name. It holds 15 reactions and 14 genes.
The model file names no subsystems; reactions are grouped by the subsystem or pathway that their identifiers have in BiGG, VMH, KEGG or MetaCyc, so a group may be only a fragment of its pathway.

1. Phosphoribosylpyrophosphate synthetase, EC 2.7.6.1
   ATP + Alpha-D-Ribose 5-phosphate <=> AMP + H+ + 5-Phospho-alpha-D-ribose 1-diphosphate  (cytosol)
   Genes: k141_41_10 or k141_77_141
   MetaNetX MNXR103215

2. ATP phosphoribosyltransferase, EC 2.4.2.17
   ATP + 5-Phospho-alpha-D-ribose 1-diphosphate => Diphosphate + 1-(5-Phosphoribosyl)-ATP  (cytosol)
   Genes: k141_60_87
   Rhea 18473, 18474; KEGG R01071; MetaNetX MNXR96132

3. Phosphoribosyl-ATP pyrophosphatase, EC 3.6.1.31
   H2O + 1-(5-Phosphoribosyl)-ATP => H+ + Diphosphate + 1-(5-Phosphoribosyl)-AMP  (cytosol)
   Genes: k141_52_197 or k141_60_88 or k141_86_35
   Rhea 22828, 22829; KEGG R04035; MetaNetX MNXR103155

4. Phosphoribosyl-AMP cyclohydrolase, EC 3.5.4.19
   H2O + 1-(5-Phosphoribosyl)-AMP => 1-(5-Phosphoribosyl)-5-[(5-phosphoribosylamino)methylideneamino]imidazole-4-carboxamide  (cytosol)
   Genes: k141_52_197 or k141_86_35
   Rhea 20049, 20050; KEGG R04037; MetaNetX MNXR103154

5. 1-(5-phosphoribosyl)-5-[(5-phosphoribosylamino)methylideneamino)imidazole-4-carboxamide isomerase, EC 5.3.1.16
   1-(5-Phosphoribosyl)-5-[(5-phosphoribosylamino)methylideneamino]imidazole-4-carboxamide <=> 5-[(5-phospho-1-deoxyribulos-1-ylamino)methylideneamino]-1-(5-phosphoribosyl)imidazole-4-carboxamide  (cytosol)
   Genes: k141_52_191 or k141_86_36
   Rhea 15469, 15470; KEGG R04640; MetaNetX MNXR103169

6. Imidazole-glycerol-3-phosphate synthase, EC 2.4.2.-, 4.1.3.-
   L-Glutamine + 5-[(5-phospho-1-deoxyribulos-1-ylamino)methylideneamino]-1-(5-phosphoribosyl)imidazole-4-carboxamide => 5-Amino-1-(5-Phospho-D-ribosyl)imidazole-4-carboxamide + D-erythro-1-(Imidazol-4-yl)glycerol 3-phosphate + L-Glutamate + H+  (cytosol)
   Genes: k141_86_36 or (k141_52_192 and k141_86_36)
   Rhea 24793, 24794; KEGG R04558; MetaNetX MNXR100811

7. Imidazoleglycerol-phosphate dehydratase, EC 4.2.1.19
   D-erythro-1-(Imidazol-4-yl)glycerol 3-phosphate => H2O + 3-(Imidazol-4-yl)-2-oxopropyl phosphate  (cytosol)
   Genes: k141_52_194
   Rhea 11040, 11041; KEGG R03457; MetaNetX MNXR100813

8. Histidinol-phosphate transaminase, EC 2.6.1.9
   L-Glutamate + 3-(Imidazol-4-yl)-2-oxopropyl phosphate => 2-Oxoglutarate + L-Histidinol phosphate  (cytosol)
   Genes: k141_52_192 or k141_52_195 or k141_52_196 or k141_66_29
   Rhea 23744, 23745; KEGG R03243; MetaNetX MNXR95852

9. Histidinol-phosphatase, EC 3.1.3.15
   H2O + L-Histidinol phosphate => L-Histidinol + Phosphate  (cytosol)
   Genes: k141_52_194
   Rhea 14465, 14466; KEGG R03013; MetaNetX MNXR100642

10. Histidinol dehydrogenase, cytosol, EC 1.1.1.23
   H2O + L-Histidinol + 2 NAD+ => 3 H+ + L-Histidine + 2 NADH  (cytosol)
   Genes: k141_52_197
   Rhea 20641, 20642; KEGG R01158; MetaNetX MNXR100587

11. Histidase r, EC 4.3.1.3
   L-Histidine => Ammonium + Urocanate  (cytosol)
   Genes: k141_79_37
   Rhea 21232, 21233; KEGG R01168; MetaNetX MNXR100639

12. Urocanase, EC 4.2.1.49
   H2O + Urocanate => 4-Imidazolone-5-propanoate  (cytosol)
   Rhea 13101, 13102; KEGG R02914; MetaNetX MNXR105150

13. Histidinol dehydrogenase, EC 1.1.1.23
   H2O + L-Histidinol + 2 NAD+ => 3 H+ + L-Histidine + 2 NADH  (cytosol)
   Genes: k141_52_197
   Rhea 20641, 20642; KEGG R01158; MetaNetX MNXR100587

14. Histidinol dehydrogenase step (Histidinal forming)
   L-Histidinol + NAD+ <=> H+ + L-histidinal + NADH  (cytosol)
   Genes: k141_52_197

15. Histidinol dehydrogenase (histidine forming)
   H2O + L-histidinal + NAD+ => 2 H+ + L-Histidine + NADH  (cytosol)
   Genes: k141_52_197

Genes: k141_60_87, k141_52_197, k141_79_37, k141_52_194, k141_52_192, k141_52_195, k141_52_196, k141_66_29, k141_86_36, k141_86_35, k141_60_88, k141_52_191, k141_41_10, k141_77_141